One subsystem of filtered-Reactions.tbl (DriesClose/Validation-PaRMMoSaHN), a genome-scale metabolic model of an organism or community that the file does not name: 4 reactions and 4 genes.

1. UDPglucose 4-epimerase, EC 5.1.3.2
   UDP-glucose <-> UDP-galactose  (cytosol)
   Genes: KDHFCO_11600

2. UDP-D-galactopyranose furanomutase, EC 5.4.99.9
   UDP-galactose <-> UDP-D-galacto-1,4-furanose  (cytosol)
   Genes: KDHFCO_01180 or KDHFCO_08345 or KDHFCO_08350

3. UDP-N-acetyl-D-glucosamine 4-epimerase, EC 5.1.3.2
   UDP-N-acetylglucosamine <-> UDP-N-acetyl-D-galactosamine  (cytosol)
   Genes: KDHFCO_11600

4. dTDPglucose 4-epimerase, EC 5.1.3.2
   dTDPglucose <-> dTDP-galactose  (cytosol)
   Genes: KDHFCO_11600

Genes: KDHFCO_11600, KDHFCO_01180, KDHFCO_08345, KDHFCO_08350

Subsystem: mycolyl-arabinogalactan-peptidoglycan complex biosynthesis